Blautia obeum ATCC 29174 (cgj-tang/MAMBO_MCMC_run): Arginine and proline metabolism
Organism: Blautia obeum ATCC 29174
23 reactions and 33 genes.
The model file names no subsystems; reactions are grouped by the subsystem or pathway that their identifiers have in BiGG, VMH, KEGG or MetaCyc, so a group may be only a fragment of its pathway.

- 1-Pyrroline-4-hydroxy-2-carboxylate + H2O + H+ <-> 2,5-Dioxopentanoate + Ammonium in the cytosol. 1-Pyrroline-4-hydroxy-2-carboxylate aminohydrolase (decyclizing) (EC 3.5.4.22), encoded by g.1354.peg.1491.
- 5-Aminopentanoate + Lipoate <-> dihydrolipoate + H+ + D-proline in the cytosol. 5-Aminopentanoate:lipoate oxidoreductase (cyclizing) (EC 1.4.1.12, 1.21.4.1), encoded by g.1354.peg.679.
- 4-Aminobutanal + H2O + NAD+ -> 4-Aminobutanoate + 2 H+ + NADH in the cytosol. Aminobutyraldehyde dehydrogenase (EC 1.2.1.19), encoded by g.1354.peg.1052 or g.1354.peg.113 or g.1354.peg.2749.
- N(2)-acetyl-L-ornithine + 2-Oxoglutarate <-> 2-acetamido-5-oxopentanoate + L-glutamate(1-) in the cytosol. acetylornithine transaminase (EC 2.6.1.11), encoded by g.1354.peg.2951 or g.1354.peg.760.
- 2-acetamido-5-oxopentanoate + NADP+ + phosphate <-> N-acetyl-L-gamma-glutamyl phosphate(3-) + H+ + NADPH in the cytosol. N-acetyl-g-glutamyl-phosphate reductase (EC 1.2.1.38), encoded by g.1354.peg.563.
- Acetyl-CoA + L-glutamate(1-) -> N-acetyl-L-glutamate(2-) + CoA + H+ in the cytosol. N-acetylglutamate synthase (EC 2.3.1.1), encoded by g.1354.peg.2.
- N-acetyl-L-glutamate(2-) + ATP -> N-acetyl-L-gamma-glutamyl phosphate(3-) + ADP in the cytosol. acetylglutamate kinase (EC 2.7.2.8), encoded by g.1354.peg.344 or g.1354.peg.344.
- ATP + L-glutamate(1-) -> ADP + L-Glutamate 5-phosphate in the cytosol. glutamate 5-kinase (EC 2.7.2.11), encoded by g.1354.peg.1754 or g.1354.peg.1002.
- L-Glutamate 5-phosphate + H+ + NADPH <-> L-Glutamate 5-semialdehyde + NADP+ + phosphate in the cytosol. Glutamate-5-semialdehyde dehydrogenase, reversible (EC 1.2.1.41), encoded by g.1354.peg.477.
- L-Glutamate 5-semialdehyde -> 1-Pyrroline-5-carboxylate + H2O + H+ in the cytosol. L-glutamate 5-semialdehyde dehydratase (spontaneous) (EC 2.4.1.38), encoded by Unknown.
- NADP+ + L-proline <-> 1-Pyrroline-5-carboxylate + 2 H+ + NADPH in the cytosol. L-ProlineNADP+ 5-oxidoreductase (EC 1.5.1.2), encoded by g.1354.peg.287.
- N(omega)-(L-Arginino)succinate <-> L-argininium(1+) + Fumarate in the cytosol. argininosuccinate lyase (EC 4.3.2.1), encoded by g.1354.peg.2810.
- L-argininium(1+) + H+ -> agmatinium(2+) + CO2 in the cytosol. arginine decarboxylase (EC 4.1.1.19), encoded by g.1354.peg.228 or g.1354.peg.775 or g.1354.peg.29.
- agmatinium(2+) + H2O -> Putrescine + Urea in the cytosol. agmatinase (EC 3.5.3.11), encoded by g.1354.peg.9.
- S-Adenosylmethioninamine + Putrescine -> 5-Methylthioadenosine + H+ + Spermidine in the cytosol. spermidine synthase (EC 2.5.1.16), encoded by g.1354.peg.994.
- 5-Methylthioadenosine + H2O -> 5-Methylthio-D-ribose + Adenine in the cytosol. methylthioadenosine nucleosidase (EC 3.2.2.16), encoded by (g.1354.peg.1272 or g.1354.peg.1615) and (g.1354.peg.1272 or g.1354.peg.1615).
- ATP + CO2 + Ammonium -> ADP + Carbamoyl phosphate + 2 H+ in the cytosol. Carbamate kinase, encoded by g.1354.peg.2516 or g.1354.peg.2496.
- Carbamoyl phosphate + Ornithine <-> L-citrulline + H+ + phosphate in the cytosol. ornithine carbamoyltransferase (EC 2.1.3.3), encoded by g.1354.peg.418 or g.1354.peg.2637.
- 2 ATP + L-glutamine + H2O + Bicarbonate -> 2 ADP + Carbamoyl phosphate + L-glutamate(1-) + 2 H+ + phosphate in the cytosol. carbamoyl-phosphate synthase (glutamine-hydrolysing) (EC 6.3.5.5), encoded by g.1354.peg.1090.
- 2-Oxoglutarate + erythro-4-hydroxy-L-glutamate(1-) -> 4-hydroxy-2-oxoglutarate(2-) + L-glutamate(1-) in the cytosol. L-erythro-4-Hydroxyglutamate:2-oxoglutarate aminotransferase (EC 2.6.1.1), encoded by g.1354.peg.2051 or g.1354.peg.1617 or g.1354.peg.930 or g.1354.peg.2684.
- gamma-glutamyl-gamma-butyraldehyde + H2O + NAD+ <-> gamma-glutamyl-gamma aminobutyric acid + 2 H+ + NADH in the cytosol. Gamma-glutamyl-gamma aminobutyric acid dehydrogenase, NAD (EC 1.2.1.-), encoded by g.1354.peg.2749.
- H+ + Ornithine -> CO2 + Putrescine in the cytosol. Ornithine Decarboxylase (EC 4.1.1.17), encoded by g.1354.peg.775 or g.1354.peg.1009.
- NAD+ + L-proline -> 1-Pyrroline-5-carboxylate + 2 H+ + NADH in the cytosol. L-ProlineNAD+ 5-oxidoreductase (EC 1.5.1.2), encoded by g.1354.peg.287.